# Fatty acid metabolism - Azospirillum humicireducens
KEGG pathway ahu01212
Organism: Azospirillum humicireducens (Prokaryotes > Bacteria > Alphaproteobacteria > Azospirillum)
Genes are placed on KEGG's reference pathway by orthology. The organism may not use every step.
Class: Pathway map

Fatty acid biosynthesis, elongation (module M00083, complete in this genome):
(1) Acetyl-[acyl-carrier protein] + Malonyl-[acyl-carrier protein] => Acetoacetyl-[acp]. Acetyl-[acyl-carrier protein] + Malonyl-[acyl-carrier protein] <=> Acetoacetyl-[acp] + CO2 + Acyl-carrier protein (R04355, EC 2.3.1.179). Catalysed by 3-oxoacyl-[acyl-carrier-protein] synthase II: fabF (A6A40_07110).
(2) Acetoacetyl-[acp] => (3R)-3-Hydroxybutanoyl-[acyl-carrier protein]. (3R)-3-Hydroxybutanoyl-[acyl-carrier protein] + NADP+ <=> Acetoacetyl-[acp] + NADPH + H+ (R04533, EC 1.1.1.100). Catalysed by 3-oxoacyl-[acyl-carrier protein] reductase: A6A40_05865, A6A40_07120, A6A40_16975, A6A40_20485, A6A40_25730, A6A40_27320, A6A40_29890, A6A40_30280.
(3) (3R)-3-Hydroxybutanoyl-[acyl-carrier protein] => But-2-enoyl-[acyl-carrier protein]. (3R)-3-Hydroxybutanoyl-[acyl-carrier protein] <=> But-2-enoyl-[acyl-carrier protein] + H2O (R04428, EC 4.2.1.59). Catalysed by 3-hydroxyacyl-[acyl-carrier-protein] dehydratase: fabZ (A6A40_04575).
(4) But-2-enoyl-[acyl-carrier protein] => Butyryl-[acp]. Butyryl-[acp] + NAD+ <=> But-2-enoyl-[acyl-carrier protein] + NADH + H+ (R04429, EC 1.3.1.9). Catalysed by enoyl-[acyl-carrier protein] reductase I: A6A40_03460, A6A40_08760; enoyl-[acyl-carrier protein] reductase II: A6A40_11435. Alternatively: Butyryl-[acp] + NADP+ <=> But-2-enoyl-[acyl-carrier protein] + NADPH + H+ (R04430, EC 1.3.1.10). Catalysed by enoyl-[acyl-carrier protein] reductase I: A6A40_03460, A6A40_08760.
(5) Butyryl-[acp] + Malonyl-[acyl-carrier protein] => 3-Oxohexanoyl-[acp]. Butyryl-[acp] + Malonyl-[acyl-carrier protein] <=> 3-Oxohexanoyl-[acp] + CO2 + Acyl-carrier protein (R04952, EC 2.3.1.179). Catalysed by 3-oxoacyl-[acyl-carrier-protein] synthase II: fabF.
(6) 3-Oxohexanoyl-[acp] => (3R)-3-Hydroxyhexanoyl-[acyl-carrier protein]. (3R)-3-Hydroxyhexanoyl-[acyl-carrier protein] + NADP+ <=> 3-Oxohexanoyl-[acp] + NADPH + H+ (R04953, EC 1.1.1.100). Catalysed by 3-oxoacyl-[acyl-carrier protein] reductase: A6A40_05865, A6A40_07120, A6A40_16975, A6A40_20485, A6A40_25730, A6A40_27320, A6A40_29890, A6A40_30280.
(7) (3R)-3-Hydroxyhexanoyl-[acyl-carrier protein] => trans-Hex-2-enoyl-[acp]. (3R)-3-Hydroxyhexanoyl-[acyl-carrier protein] <=> trans-Hex-2-enoyl-[acp] + H2O (R04954, EC 4.2.1.59). Catalysed by 3-hydroxyacyl-[acyl-carrier-protein] dehydratase: fabZ.
(8) trans-Hex-2-enoyl-[acp] => Hexanoyl-[acp]. Hexanoyl-[acp] + NAD+ <=> trans-Hex-2-enoyl-[acp] + NADH + H+ (R04955, EC 1.3.1.9). Catalysed by enoyl-[acyl-carrier protein] reductase I: A6A40_03460, A6A40_08760; enoyl-[acyl-carrier protein] reductase II: A6A40_11435. Alternatively: Hexanoyl-[acp] + NADP+ <=> trans-Hex-2-enoyl-[acp] + NADPH + H+ (R04956, EC 1.3.1.10). Catalysed by enoyl-[acyl-carrier protein] reductase I: A6A40_03460, A6A40_08760.
(9) Hexanoyl-[acp] + Malonyl-[acyl-carrier protein] => 3-Oxooctanoyl-[acp]. Hexanoyl-[acp] + Malonyl-[acyl-carrier protein] <=> 3-Oxooctanoyl-[acp] + CO2 + Acyl-carrier protein (R04957, EC 2.3.1.179). Catalysed by 3-oxoacyl-[acyl-carrier-protein] synthase II: fabF.
(10) 3-Oxooctanoyl-[acp] => (3R)-3-Hydroxyoctanoyl-[acyl-carrier protein]. (3R)-3-Hydroxyoctanoyl-[acyl-carrier protein] + NADP+ <=> 3-Oxooctanoyl-[acp] + NADPH + H+ (R04536, EC 1.1.1.100). Catalysed by 3-oxoacyl-[acyl-carrier protein] reductase: A6A40_05865, A6A40_07120, A6A40_16975, A6A40_20485, A6A40_25730, A6A40_27320, A6A40_29890, A6A40_30280.
(11) (3R)-3-Hydroxyoctanoyl-[acyl-carrier protein] => trans-Oct-2-enoyl-[acp]. (3R)-3-Hydroxyoctanoyl-[acyl-carrier protein] <=> trans-Oct-2-enoyl-[acp] + H2O (R04537, EC 4.2.1.59). Catalysed by 3-hydroxyacyl-[acyl-carrier-protein] dehydratase: fabZ.
(12) trans-Oct-2-enoyl-[acp] => Octanoyl-[acp]. Octanoyl-[acp] + NAD+ <=> trans-Oct-2-enoyl-[acp] + NADH + H+ (R04958, EC 1.3.1.9). Catalysed by enoyl-[acyl-carrier protein] reductase I: A6A40_03460, A6A40_08760; enoyl-[acyl-carrier protein] reductase II: A6A40_11435. Alternatively: Octanoyl-[acp] + NADP+ <=> trans-Oct-2-enoyl-[acp] + NADPH + H+ (R04959, EC 1.3.1.10). Catalysed by enoyl-[acyl-carrier protein] reductase I: A6A40_03460, A6A40_08760.
(13) Octanoyl-[acp] + Malonyl-[acyl-carrier protein] => 3-Oxodecanoyl-[acp]. Octanoyl-[acp] + Malonyl-[acyl-carrier protein] <=> 3-Oxodecanoyl-[acp] + CO2 + Acyl-carrier protein (R04960, EC 2.3.1.179). Catalysed by 3-oxoacyl-[acyl-carrier-protein] synthase II: fabF.
(14) 3-Oxodecanoyl-[acp] => (3R)-3-Hydroxydecanoyl-[acyl-carrier protein]. (3R)-3-Hydroxydecanoyl-[acyl-carrier protein] + NADP+ <=> 3-Oxodecanoyl-[acp] + NADPH (R04534, EC 1.1.1.100). Catalysed by 3-oxoacyl-[acyl-carrier protein] reductase: A6A40_05865, A6A40_07120, A6A40_16975, A6A40_20485, A6A40_25730, A6A40_27320, A6A40_29890, A6A40_30280.
(15) (3R)-3-Hydroxydecanoyl-[acyl-carrier protein] => trans-Dec-2-enoyl-[acp]. (3R)-3-Hydroxydecanoyl-[acyl-carrier protein] <=> trans-Dec-2-enoyl-[acp] + H2O (R04535, EC 4.2.1.59). Catalysed by 3-hydroxyacyl-[acyl-carrier-protein] dehydratase: fabZ.
(16) trans-Dec-2-enoyl-[acp] => Decanoyl-[acp]. Decanoyl-[acp] + NAD+ <=> trans-Dec-2-enoyl-[acp] + NADH + H+ (R04961, EC 1.3.1.9). Catalysed by enoyl-[acyl-carrier protein] reductase I: A6A40_03460, A6A40_08760; enoyl-[acyl-carrier protein] reductase II: A6A40_11435. Alternatively: Decanoyl-[acp] + NADP+ <=> trans-Dec-2-enoyl-[acp] + NADPH + H+ (R04962, EC 1.3.1.10). Catalysed by enoyl-[acyl-carrier protein] reductase I: A6A40_03460, A6A40_08760.
(17) Decanoyl-[acp] + Malonyl-[acyl-carrier protein] => 3-Oxododecanoyl-[acp]. Decanoyl-[acp] + Malonyl-[acyl-carrier protein] <=> 3-Oxododecanoyl-[acp] + CO2 + Acyl-carrier protein (R04963, EC 2.3.1.179). Catalysed by 3-oxoacyl-[acyl-carrier-protein] synthase II: fabF.
(18) 3-Oxododecanoyl-[acp] => (3R)-3-Hydroxydodecanoyl-[acyl-carrier protein]. (3R)-3-Hydroxydodecanoyl-[acyl-carrier protein] + NADP+ <=> 3-Oxododecanoyl-[acp] + NADPH + H+ (R04964, EC 1.1.1.100). Catalysed by 3-oxoacyl-[acyl-carrier protein] reductase: A6A40_05865, A6A40_07120, A6A40_16975, A6A40_20485, A6A40_25730, A6A40_27320, A6A40_29890, A6A40_30280.
(19) (3R)-3-Hydroxydodecanoyl-[acyl-carrier protein] => trans-Dodec-2-enoyl-[acp]. (3R)-3-Hydroxydodecanoyl-[acyl-carrier protein] <=> trans-Dodec-2-enoyl-[acp] + H2O (R04965, EC 4.2.1.59). Catalysed by 3-hydroxyacyl-[acyl-carrier-protein] dehydratase: fabZ.
(20) trans-Dodec-2-enoyl-[acp] => Dodecanoyl-[acyl-carrier protein]. Dodecanoyl-[acyl-carrier protein] + NAD+ <=> trans-Dodec-2-enoyl-[acp] + NADH + H+ (R04724, EC 1.3.1.9). Catalysed by enoyl-[acyl-carrier protein] reductase I: A6A40_03460, A6A40_08760; enoyl-[acyl-carrier protein] reductase II: A6A40_11435. Alternatively: Dodecanoyl-[acyl-carrier protein] + NADP+ <=> trans-Dodec-2-enoyl-[acp] + NADPH + H+ (R04725, EC 1.3.1.10). Catalysed by enoyl-[acyl-carrier protein] reductase I: A6A40_03460, A6A40_08760.
(21) Dodecanoyl-[acyl-carrier protein] + Malonyl-[acyl-carrier protein] => 3-Oxotetradecanoyl-[acp]. Dodecanoyl-[acyl-carrier protein] + Malonyl-[acyl-carrier protein] <=> 3-Oxotetradecanoyl-[acp] + CO2 + Acyl-carrier protein (R04726, EC 2.3.1.179). Catalysed by 3-oxoacyl-[acyl-carrier-protein] synthase II: fabF.
(22) 3-Oxotetradecanoyl-[acp] => (3R)-3-Hydroxytetradecanoyl-[acyl-carrier protein]. (3R)-3-Hydroxytetradecanoyl-[acyl-carrier protein] + NADP+ <=> 3-Oxotetradecanoyl-[acp] + NADPH + H+ (R04566, EC 1.1.1.100). Catalysed by 3-oxoacyl-[acyl-carrier protein] reductase: A6A40_05865, A6A40_07120, A6A40_16975, A6A40_20485, A6A40_25730, A6A40_27320, A6A40_29890, A6A40_30280.
(23) (3R)-3-Hydroxytetradecanoyl-[acyl-carrier protein] => trans-Tetradec-2-enoyl-[acp]. (3R)-3-Hydroxytetradecanoyl-[acyl-carrier protein] <=> trans-Tetradec-2-enoyl-[acp] + H2O (R04568, EC 4.2.1.59). Catalysed by 3-hydroxyacyl-[acyl-carrier-protein] dehydratase: fabZ.
(24) trans-Tetradec-2-enoyl-[acp] => Tetradecanoyl-[acp]. Tetradecanoyl-[acp] + NAD+ <=> trans-Tetradec-2-enoyl-[acp] + NADH + H+ (R04966, EC 1.3.1.9). Catalysed by enoyl-[acyl-carrier protein] reductase I: A6A40_03460, A6A40_08760; enoyl-[acyl-carrier protein] reductase II: A6A40_11435. Alternatively: Tetradecanoyl-[acp] + NADP+ <=> trans-Tetradec-2-enoyl-[acp] + NADPH + H+ (R04967, EC 1.3.1.10). Catalysed by enoyl-[acyl-carrier protein] reductase I: A6A40_03460, A6A40_08760.
(25) Tetradecanoyl-[acp] + Malonyl-[acyl-carrier protein] => 3-Oxohexadecanoyl-[acp]. Tetradecanoyl-[acp] + Malonyl-[acyl-carrier protein] <=> 3-Oxohexadecanoyl-[acp] + CO2 + Acyl-carrier protein (R04968, EC 2.3.1.179). Catalysed by 3-oxoacyl-[acyl-carrier-protein] synthase II: fabF.
(26) 3-Oxohexadecanoyl-[acp] => (3R)-3-Hydroxypalmitoyl-[acyl-carrier protein]. (3R)-3-Hydroxypalmitoyl-[acyl-carrier protein] + NADP+ <=> 3-Oxohexadecanoyl-[acp] + NADPH + H+ (R04543, EC 1.1.1.100). Catalysed by 3-oxoacyl-[acyl-carrier protein] reductase: A6A40_05865, A6A40_07120, A6A40_16975, A6A40_20485, A6A40_25730, A6A40_27320, A6A40_29890, A6A40_30280.
(27) (3R)-3-Hydroxypalmitoyl-[acyl-carrier protein] => trans-Hexadec-2-enoyl-[acp]. (3R)-3-Hydroxypalmitoyl-[acyl-carrier protein] <=> trans-Hexadec-2-enoyl-[acp] + H2O (R04544, EC 4.2.1.59). Catalysed by 3-hydroxyacyl-[acyl-carrier-protein] dehydratase: fabZ.
(28) trans-Hexadec-2-enoyl-[acp] => Hexadecanoyl-[acp]. Hexadecanoyl-[acp] + NAD+ <=> trans-Hexadec-2-enoyl-[acp] + NADH + H+ (R04969, EC 1.3.1.9). Catalysed by enoyl-[acyl-carrier protein] reductase I: A6A40_03460, A6A40_08760; enoyl-[acyl-carrier protein] reductase II: A6A40_11435. Alternatively: Hexadecanoyl-[acp] + NADP+ <=> trans-Hexadec-2-enoyl-[acp] + NADPH + H+ (R04970, EC 1.3.1.10). Catalysed by enoyl-[acyl-carrier protein] reductase I: A6A40_03460, A6A40_08760.

beta-Oxidation (module M00087, complete in this genome):
(1) Palmitoyl-CoA => trans-Hexadec-2-enoyl-CoA. Palmitoyl-CoA + FAD <=> trans-Hexadec-2-enoyl-CoA + FADH2 (R01279, EC 1.3.8.7). Catalysed by acyl-CoA dehydrogenase: A6A40_14000, A6A40_20730.
(2) trans-Hexadec-2-enoyl-CoA <=> (S)-3-Hydroxyhexadecanoyl-CoA. (S)-3-Hydroxyhexadecanoyl-CoA <=> trans-Hexadec-2-enoyl-CoA + H2O (R04738, EC 4.2.1.17). Catalysed by enoyl-CoA hydratase: A6A40_14595.
(3) (S)-3-Hydroxyhexadecanoyl-CoA <=> 3-Oxopalmitoyl-CoA. (S)-3-Hydroxyhexadecanoyl-CoA + NAD+ <=> 3-Oxopalmitoyl-CoA + NADH + H+ (R04737, EC 1.1.1.35). Catalysed by 3-hydroxyacyl-CoA dehydrogenase: A6A40_27705, A6A40_28570.
(4) 3-Oxopalmitoyl-CoA <=> Tetradecanoyl-CoA + Acetyl-CoA. Tetradecanoyl-CoA + Acetyl-CoA <=> CoA + 3-Oxopalmitoyl-CoA (R03991, EC 2.3.1.16). Catalysed by acetyl-CoA acyltransferase: A6A40_27710.
(5) Tetradecanoyl-CoA => trans-Tetradec-2-enoyl-CoA. Tetradecanoyl-CoA + FAD <=> trans-Tetradec-2-enoyl-CoA + FADH2 (R03990, EC 1.3.8.7). Catalysed by acyl-CoA dehydrogenase: A6A40_14000, A6A40_20730.
(6) trans-Tetradec-2-enoyl-CoA <=> (S)-3-Hydroxytetradecanoyl-CoA. (S)-3-Hydroxytetradecanoyl-CoA <=> trans-Tetradec-2-enoyl-CoA + H2O (R04740, EC 4.2.1.17). Catalysed by enoyl-CoA hydratase: A6A40_14595.
(7) (S)-3-Hydroxytetradecanoyl-CoA <=> 3-Oxotetradecanoyl-CoA. (S)-3-Hydroxytetradecanoyl-CoA + NAD+ <=> 3-Oxotetradecanoyl-CoA + NADH (R04739, EC 1.1.1.35). Catalysed by 3-hydroxyacyl-CoA dehydrogenase: A6A40_27705, A6A40_28570.
(8) 3-Oxotetradecanoyl-CoA <=> Lauroyl-CoA + Acetyl-CoA. Lauroyl-CoA + Acetyl-CoA <=> CoA + 3-Oxotetradecanoyl-CoA (R03858, EC 2.3.1.16). Catalysed by acetyl-CoA acyltransferase: A6A40_27710.
(9) Lauroyl-CoA => 2-trans-Dodecenoyl-CoA. Lauroyl-CoA + FAD <=> 2-trans-Dodecenoyl-CoA + FADH2 (R03857, EC 1.3.8.7). Catalysed by acyl-CoA dehydrogenase: A6A40_14000, A6A40_20730.
(10) 2-trans-Dodecenoyl-CoA <=> (S)-3-Hydroxydodecanoyl-CoA. (S)-3-Hydroxydodecanoyl-CoA <=> 2-trans-Dodecenoyl-CoA + H2O (R04170, EC 4.2.1.17). Catalysed by enoyl-CoA hydratase: A6A40_14595.
(11) (S)-3-Hydroxydodecanoyl-CoA <=> 3-Oxododecanoyl-CoA. (S)-3-Hydroxydodecanoyl-CoA + NAD+ <=> 3-Oxododecanoyl-CoA + NADH + H+ (R04741, EC 1.1.1.35). Catalysed by 3-hydroxyacyl-CoA dehydrogenase: A6A40_27705, A6A40_28570.
(12) 3-Oxododecanoyl-CoA <=> Decanoyl-CoA + Acetyl-CoA. Decanoyl-CoA + Acetyl-CoA <=> CoA + 3-Oxododecanoyl-CoA (R04742, EC 2.3.1.16). Catalysed by acetyl-CoA acyltransferase: A6A40_27710.
(13) Decanoyl-CoA => trans-Dec-2-enoyl-CoA. Decanoyl-CoA + FAD <=> trans-Dec-2-enoyl-CoA + FADH2 (R04754, EC 1.3.8.7). Catalysed by acyl-CoA dehydrogenase: A6A40_14000, A6A40_20730.
(14) trans-Dec-2-enoyl-CoA <=> (S)-Hydroxydecanoyl-CoA. (S)-Hydroxydecanoyl-CoA <=> trans-Dec-2-enoyl-CoA + H2O (R04744, EC 4.2.1.17). Catalysed by enoyl-CoA hydratase: A6A40_14595.
(15) (S)-Hydroxydecanoyl-CoA <=> 3-Oxodecanoyl-CoA. (S)-Hydroxydecanoyl-CoA + NAD+ <=> 3-Oxodecanoyl-CoA + NADH + H+ (R04743, EC 1.1.1.35). Catalysed by 3-hydroxyacyl-CoA dehydrogenase: A6A40_27705, A6A40_28570.
(16) 3-Oxodecanoyl-CoA <=> Octanoyl-CoA + Acetyl-CoA. Octanoyl-CoA + Acetyl-CoA <=> CoA + 3-Oxodecanoyl-CoA (R03778, EC 2.3.1.16). Catalysed by acetyl-CoA acyltransferase: A6A40_27710.
(17) Octanoyl-CoA => trans-Oct-2-enoyl-CoA. Octanoyl-CoA + FAD <=> trans-Oct-2-enoyl-CoA + FADH2 (R03777, EC 1.3.8.7). Catalysed by acyl-CoA dehydrogenase: A6A40_14000, A6A40_20730.
(18) trans-Oct-2-enoyl-CoA <=> (S)-3-Hydroxyoctanoyl-CoA. (S)-3-Hydroxyoctanoyl-CoA <=> trans-Oct-2-enoyl-CoA + H2O (R04746, EC 4.2.1.17). Catalysed by enoyl-CoA hydratase: A6A40_14595.
(19) (S)-3-Hydroxyoctanoyl-CoA <=> 3-Oxooctanoyl-CoA. (S)-3-Hydroxyoctanoyl-CoA + NAD+ <=> 3-Oxooctanoyl-CoA + NADH + H+ (R04745, EC 1.1.1.35). Catalysed by 3-hydroxyacyl-CoA dehydrogenase: A6A40_27705, A6A40_28570.
(20) 3-Oxooctanoyl-CoA <=> Hexanoyl-CoA + Acetyl-CoA. Hexanoyl-CoA + Acetyl-CoA <=> CoA + 3-Oxooctanoyl-CoA (R04747, EC 2.3.1.16). Catalysed by acetyl-CoA acyltransferase: A6A40_27710.
(21) Hexanoyl-CoA => trans-Hex-2-enoyl-CoA. Hexanoyl-CoA + FAD <=> trans-Hex-2-enoyl-CoA + FADH2 (R04751, EC 1.3.8.1, 1.3.8.7). Catalysed by butyryl-CoA dehydrogenase: A6A40_19740; acyl-CoA dehydrogenase: A6A40_14000, A6A40_20730.
(22) trans-Hex-2-enoyl-CoA <=> (S)-Hydroxyhexanoyl-CoA. (S)-Hydroxyhexanoyl-CoA <=> trans-Hex-2-enoyl-CoA + H2O (R04749, EC 4.2.1.17). Catalysed by enoyl-CoA hydratase: A6A40_14595.
(23) (S)-Hydroxyhexanoyl-CoA <=> 3-Oxohexanoyl-CoA. (S)-Hydroxyhexanoyl-CoA + NAD+ <=> 3-Oxohexanoyl-CoA + NADH + H+ (R04748, EC 1.1.1.35). Catalysed by 3-hydroxyacyl-CoA dehydrogenase: A6A40_27705, A6A40_28570.
(24) 3-Oxohexanoyl-CoA <=> Butanoyl-CoA + Acetyl-CoA. Acetyl-CoA + Butanoyl-CoA <=> CoA + 3-Oxohexanoyl-CoA (R01177, EC 2.3.1.16, 2.3.1.9). Catalysed by acetyl-CoA C-acetyltransferase: A6A40_09390, A6A40_19735, A6A40_28965, A6A40_29475; acetyl-CoA acyltransferase: A6A40_27710.
(25) Butanoyl-CoA <=> Crotonoyl-CoA. Butanoyl-CoA + FAD <=> FADH2 + Crotonoyl-CoA (R01175, EC 1.3.8.1, 1.3.8.7). Catalysed by butyryl-CoA dehydrogenase: A6A40_19740; acyl-CoA dehydrogenase: A6A40_14000, A6A40_20730.
(26) Crotonoyl-CoA <=> (S)-3-Hydroxybutanoyl-CoA. (S)-3-Hydroxybutanoyl-CoA <=> Crotonoyl-CoA + H2O (R03026, EC 4.2.1.17). Catalysed by enoyl-CoA hydratase: A6A40_14595.
(27) (S)-3-Hydroxybutanoyl-CoA <=> Acetoacetyl-CoA. (S)-3-Hydroxybutanoyl-CoA + NAD+ <=> Acetoacetyl-CoA + NADH + H+ (R01975, EC 1.1.1.35). Catalysed by 3-hydroxyacyl-CoA dehydrogenase: A6A40_27705, A6A40_28570.
(28) Acetoacetyl-CoA <=> Acetyl-CoA. 2 Acetyl-CoA <=> CoA + Acetoacetyl-CoA (R00238, EC 2.3.1.16, 2.3.1.9). Catalysed by acetyl-CoA C-acetyltransferase: A6A40_09390, A6A40_19735, A6A40_28965, A6A40_29475; acetyl-CoA acyltransferase: A6A40_27710.

Fatty acid biosynthesis, initiation (module M00082, complete in this genome):
(1) Acetyl-CoA => Malonyl-CoA. ATP + Acetyl-CoA + HCO3- <=> ADP + Orthophosphate + Malonyl-CoA (R00742, EC 6.4.1.2). Catalysed by acetyl-CoA carboxylase, biotin carboxylase subunit: accC (A6A40_04085), A6A40_22925; acetyl-CoA carboxylase carboxyl transferase subunit alpha: A6A40_10485; acetyl-CoA carboxylase carboxyl transferase subunit beta: A6A40_11710; acetyl-CoA carboxylase biotin carboxyl carrier protein: accB (A6A40_04080), A6A40_22930.
(2) Malonyl-CoA => Malonyl-[acyl-carrier protein]. Malonyl-CoA + Acyl-carrier protein <=> CoA + Malonyl-[acyl-carrier protein] (R01626, EC 2.3.1.39). Catalysed by [acyl-carrier-protein] S-malonyltransferase: fabD (A6A40_07125).
(3) From the substrate of step 1: Acetyl-CoA => Acetyl-[acyl-carrier protein]. Reaction R01624. No gene is listed for this step.
(4) Acetyl-[acyl-carrier protein] + Malonyl-[acyl-carrier protein] => Acetoacetyl-[acp]. Reaction R04355 (fabF), as in step 1 of module M00083.
  Alternative to steps 3-4: Acetyl-CoA + Malonyl-[acyl-carrier protein] => Acetoacetyl-[acp]. Acetyl-CoA + Malonyl-[acyl-carrier protein] <=> Acetoacetyl-[acp] + CoA + CO2 (R10707, EC 2.3.1.180). Catalysed by 3-oxoacyl-[acyl-carrier-protein] synthase III: A6A40_03645, A6A40_20480, A6A40_23920.

Further reactions:
  Hexadecanoic acid => Palmitoyl-CoA. ATP + Hexadecanoic acid + CoA <=> AMP + Palmitoyl-CoA + Diphosphate (R01280, EC 6.2.1.3). Catalysed by long-chain-fatty-acid---CoA ligase: A6A40_01210, A6A40_06825, A6A40_20630, A6A40_22095.
  Hexadecanoyl-[acp] => 3-Oxostearoyl-[acp]. Hexadecanoyl-[acp] + Malonyl-[acyl-carrier protein] <=> 3-Oxostearoyl-[acp] + Acyl-carrier protein + CO2 (R07762, EC 2.3.1.179). Catalysed by 3-oxoacyl-[acyl-carrier-protein] synthase II: fabF.
  3-Oxostearoyl-[acp] => (3R)-3-Hydroxyoctadecanoyl-[acyl-carrier protein]. 3-Oxostearoyl-[acp] + NADPH + H+ <=> (3R)-3-Hydroxyoctadecanoyl-[acyl-carrier protein] + NADP+ (R07763, EC 1.1.1.100). Catalysed by 3-oxoacyl-[acyl-carrier protein] reductase: A6A40_05865, A6A40_07120, A6A40_16975, A6A40_20485, A6A40_25730, A6A40_27320, A6A40_29890, A6A40_30280.
  (3R)-3-Hydroxyoctadecanoyl-[acyl-carrier protein] => (2E)-Octadecenoyl-[acp]. (3R)-3-Hydroxyoctadecanoyl-[acyl-carrier protein] <=> (2E)-Octadecenoyl-[acp] + H2O (R07764, EC 2.3.1.-, 4.2.1.-). Catalysed by 3-hydroxyacyl-[acyl-carrier-protein] dehydratase: fabZ.
  (2E)-Octadecenoyl-[acp] => Octadecanoyl-[acyl-carrier protein]. (2E)-Octadecenoyl-[acp] + NADH + H+ <=> Octadecanoyl-[acyl-carrier protein] + NAD+ (R07765, EC 1.3.1.9). Catalysed by enoyl-[acyl-carrier protein] reductase I: A6A40_03460, A6A40_08760; enoyl-[acyl-carrier protein] reductase II: A6A40_11435.

Modules complete in this genome:
  beta-Oxidation, acyl-CoA synthesis (M00086)
  Fatty acid biosynthesis, initiation (M00082)
  Fatty acid biosynthesis, elongation (M00083)
  beta-Oxidation (M00087)
